One subsystem of AGORA2 Cutibacterium acnes SK182, a genome-scale metabolic model of Cutibacterium acnes SK182, version 2.01: 21 reactions and 24 genes.

1. aconitase (half-reaction A, Citrate hydro-lyase), EC 4.2.1.3
   Citrate <=> cis-Aconitate + Water  (cytosol)
   Genes: unknown gene and (WP_002517957.1 or HMPREF9205_RS07855)

2. aconitase (half-reaction B, Isocitrate hydro-lyase), EC 4.2.1.3
   cis-Aconitate + Water <=> Isocitrate  (cytosol)
   Genes: unknown gene and (WP_002517957.1 or HMPREF9205_RS07855)

3. Isocitrate Dehydrogenase (NADP), EC 1.1.1.42
   Isocitrate + Nicotinamide adenine dinucleotide phosphate => 2-Oxoglutarate + Carbon dioxide + Nicotinamide adenine dinucleotide phosphate - reduced  (cytosol)
   Genes: 679193.4.1090_10.peg or 679193.4.1090_10.peg

4. 2-oxoglutarate synthase (rev), EC 1.2.7.3
   Carbon dioxide + Reduced ferredoxin + Succinyl-CoA <=> 2-Oxoglutarate + Coenzyme A + Oxidized ferredoxin + proton  (cytosol)
   Genes: 679193.4.1259_14.peg or 679193.4.1260_15.peg

5. 2-oxoglutarate dehydrogenase, EC 1.2.4.2
   2-Oxoglutarate + proton + Thiamine diphosphate => 3-Carboxy-1-hydroxypropyl-ThPP + Carbon dioxide  (cytosol)
   Genes: 679193.4.824_11.peg

6. 3-Carboxy-1-hydroxypropyl-ThPP:lipoamide, EC 1.2.4.2
   3-Carboxy-1-hydroxypropyl-ThPP + lipoamide <=> S-Succinyldihydrolipoamide + Thiamine diphosphate  (cytosol)
   Genes: 679193.4.824_11.peg

7. Oxaloacetate synthase, reversible, EC 2.3.3.1, 2.3.3.3, 4.1.3.7
   Citrate + Coenzyme A + proton <=> Acetyl-CoA + Water + Oxaloacetate  (cytosol)
   Genes: 679193.4.1009.peg or 679193.4.1280.peg

8. Malate Dehydrogenase, EC 1.1.1.299, 1.1.1.37
   L-malate + Nicotinamide adenine dinucleotide <=> proton + Nicotinamide adenine dinucleotide - reduced + Oxaloacetate  (cytosol)
   Genes: 679193.4.1094_38.peg

9. ITP oxaloacetate carboxy lyase adding ITP phosphoenolpyruvate forming, irreversible
   ITP(3-) + Oxaloacetate => Carbon dioxide + IDP(3-) + Phosphoenolpyruvate  (cytosol)
   Genes: HMPREF9205_RS07220

10. phosphoenolpyruvate carboxykinase, EC 4.1.1.49
   ATP + Oxaloacetate <=> ADP + Carbon dioxide + Phosphoenolpyruvate  (cytosol)

11. succinate dehyrdogenase, EC 1.3.99.1
   Flavin adenine dinucleotide reduced + Ubiquinone-8 <=> Flavin adenine dinucleotide oxidized + Ubiquinol-8  (cytosol)
   Genes: (HMPREF9205_RS04880 or HMPREF9205_RS08360) and (HMPREF9205_RS08355 or HMPREF9205_RS04885)

12. fumarate reductase, EC 1.3.99.1
   Fumarate + Menaquinol 8 => Menaquinone 8 + Succinate  (cytosol)
   Genes: 679193.4.1296_23.peg or 679193.4.506_22.peg or 679193.4.507_23.peg

13. succinate dehydrogenase (irreversible) (menaquinone8)
   Menaquinone 8 + Succinate => Fumarate + Menaquinol 8  (cytosol)
   Genes: 679193.4.1298_30.peg or 679193.4.505_30.peg

14. fumarate reductase, EC 1.3.99.1
   2-Demethylmenaquinol 8 + Fumarate => 2-Demethylmenaquinone 8 + Succinate  (cytosol)
   Genes: 679193.4.1296_23.peg or 679193.4.506_22.peg or 679193.4.507_23.peg

15. succinate dehydrogenase
   Flavin adenine dinucleotide oxidized + Succinate => Flavin adenine dinucleotide reduced + Fumarate  (cytosol)

16. fumarate reductase, EC 1.3.99.1
   Fumarate + Ubiquinol-8 => Ubiquinone-8 + Succinate  (cytosol)

17. succinate dehydrogenase (irreversible), EC 1.3.5.2
   Ubiquinone-8 + Succinate => Fumarate + Ubiquinol-8  (cytosol)
   Genes: 679193.4.1298_30.peg or 679193.4.505_30.peg

18. Fumarase, EC 4.2.1.2
   Fumarate + Water <=> L-malate  (cytosol)
   Genes: 679193.4.1797_36.peg

19. malic enzyme (NAD), EC 1.1.1.38
   L-malate + Nicotinamide adenine dinucleotide => Carbon dioxide + Nicotinamide adenine dinucleotide - reduced + Pyruvate  (cytosol)
   Genes: HMPREF9205_RS00695 or HMPREF9205_RS08655

20. succinyl-CoA synthetase (ADP-forming), EC 6.2.1.5
   ATP + Coenzyme A + Succinate <=> ADP + hydrogenphosphate + Succinyl-CoA  (cytosol)
   Genes: 679193.4.1108_20.peg or 679193.4.1109_21.peg

21. succinyl-CoA:enzyme N6-(dihydrolipoyl)lysine S-succinyltransferase, irreversible
   dihydrolipoamide + Succinyl-CoA => S-Succinyldihydrolipoamide + Coenzyme A  (cytosol)
   Genes: 679193.4.824_11.peg

Genes: 679193.4.824_11.peg, WP_002517957.1, HMPREF9205_RS07855, 679193.4.1296_23.peg, 679193.4.506_22.peg, 679193.4.507_23.peg, 679193.4.1797_36.peg, 679193.4.1090_10.peg, 679193.4.1094_38.peg, HMPREF9205_RS00695, HMPREF9205_RS08655, HMPREF9205_RS07220, 679193.4.1009.peg, 679193.4.1280.peg, 679193.4.1259_14.peg, 679193.4.1260_15.peg, HMPREF9205_RS04880, HMPREF9205_RS08360, HMPREF9205_RS08355, HMPREF9205_RS04885, 679193.4.1298_30.peg, 679193.4.505_30.peg, 679193.4.1108_20.peg, 679193.4.1109_21.peg

Subsystem: Citric acid cycle